Organism: Mus musculus
Category: Metabolic
Propagated by homology from PW041067

Summary
A triglyceride (TG, triacylglycerol, TAG, or triacylglyceride) is an ester derived from glycerol and three fatty acids. Triglycerides are the main constituents of body fat in humans and other animals, as well as vegetable fat. They are also present in the blood to enable the bidirectional transference of adipose fat and blood glucose from the liver, and are a major component of human skin oils. (Wikipedia) De novo biosynthesis of triglycerides is also known as the phosphatidic acid pathway, and it is mainly associated with the liver and adipose tissue. All membrane-localized enzymes are coloured dark green in the image. First, dihydroxyacetone phosphate (or glycerone phosphate) from glycolysis is used by the cytosolic enzyme glycerol-3-phosphate dehydrogenase [NAD(+)] to synthesize sn-glycerol 3-phosphate. Second, the mitochondrial outer membrane enzyme glycerol-3-phosphate acyltransferase esterifies an acyl-group to the sn-1 position of sn-glycerol 3-phosphate to form 1-acyl-sn-glycerol 3-phosphate (lysophosphatidic acid or LPA). The next three steps are localized to the endoplasmic reticulum membrane. The enzyme 1-acyl-sn-glycerol-3-phosphate acyltransferase converts LPA into phosphatidic acid (1,2-diacyl-sn-glycerol 3-phosphate) by esterifying an acyl-group to the sn-2 position of the glycerol backbone. Next, magnesium-dependent phosphatidate phosphatase catalyzes the conversion of phosphatidic acid into diacylglycerol. Last, the enzyme diacylglycerol O-acyltransferase synthesizes triacylglycerol from diacylglycerol and a fatty acyl-CoA.

Reactions among these elements
1. Dihydroxyacetone phosphate + NADH => Glycerol 3-phosphate + NAD; catalyst: Glycerol-3-phosphate dehydrogenase [NAD(+)], cytoplasmic (Gpd1)
2. Isoeicosanoyl-CoA + Glycerol 3-phosphate => Coenzyme A + LysoPA(i-20:0/0:0); catalyst: Glycerol-3-phosphate acyltransferase (Gpam)
3. LysoPA(i-20:0/0:0) + Docosanoyl-CoA => Coenzyme A + PA(i-20:0/22:0); catalyst: 1-Acyl-sn-glycerol-3-phosphate acyltransferase
4. PA(i-20:0/22:0) + Water => DG(i-20:0/22:0/0:0) + Phosphate; catalyst: Phosphatidate phosphatase
5. DG(i-20:0/22:0/0:0) + Stearoyl-CoA => TG(i-20:0/22:0/18:0) + Coenzyme A; catalyst: Diacylglycerol O-acyltransferase

Proteins
Glycerol-3-phosphate dehydrogenase [NAD(+)], cytoplasmic (Gpd1, P13707)

Metabolites
Coenzyme A; DG(i-20:0/22:0/0:0); Dihydroxyacetone phosphate; Docosanoyl-CoA; Glycerol 3-phosphate; Hydrogen Ion; Isoeicosanoyl-CoA; LysoPA(i-20:0/0:0); NAD; NADH; PA(i-20:0/22:0); Phosphate; Stearoyl-CoA; TG(i-20:0/22:0/18:0); Water

Pathway: De Novo Triacylglycerol Biosynthesis TG(i-20:0/22:0/18:0) (PW149332)